One subsystem of AGORA2 Streptococcus agalactiae GB00018, a genome-scale metabolic model of Streptococcus agalactiae GB00018, version 2.01: 70 reactions and 49 genes.

- 2,3-cyclic UMP(1-) + H2O → 3-UMP(2-) + H+ in the cytosol. 2,3-Cyclic UMP 3-nucleotidohydrolase (EC 3.1.4.16), encoded by SAG0304_RS113185 or WP_000033934.1. MetaNetX MNXR34.
- 2,3-Cyclic CMP + H2O → 3-cmp + H+ in the cytosol. 2,3-Cyclic CMP 3-nucleotidohydrolase (EC 3.1.4.16), encoded by SAG0304_RS113185 or WP_000033934.1. MetaNetX MNXR35.
- 2,3-Cyclic AMP + H2O → 3-AMP(2-) + H+ in the cytosol. 2,3-Cyclic AMP 3-nucleotidohydrolase (EC 3.1.4.16), encoded by WP_000033934.1 or SAG0304_RS113185. MetaNetX MNXR36.
- 2,3-Cyclic GMP + H2O → 3-GMP + H+ in the cytosol. 2,3-Cyclic GMP 3-nucleotidohydrolase (EC 3.1.4.16), encoded by WP_000033934.1 or SAG0304_RS113185. MetaNetX MNXR37.
- AMP + ATP ⇌ 2 ADP in the cytosol. Adenylate Kinase (EC 2.7.4.3), encoded by 1154895.3.778_17.peg. Rhea 12976; KEGG R00127; MetaNetX MNXR95450.
- AMP + GTP ⇌ ADP + GDP in the cytosol. Adentylate Kinase (GTP) (EC 2.7.4.10, 2.7.4.4), encoded by 1154895.3.778_17.peg. MetaNetX MNXR95452.
- ATP → 3,5-cyclic AMP(1-) + Diphosphate in the cytosol. Adenylate Cyclase (EC 4.6.1.1), encoded by (WP_000149079.1 or SAG0304_RS110370) or (SAG0304_RS110370 or WP_000149079.1). Rhea 15392; KEGG R00089; MetaNetX MNXR95444.
- ADPribose + H2O → AMP + 2 H+ + alpha-D-Ribose 5-phosphate in the cytosol. ADPribose Diphosphatase (EC 3.6.1.13), encoded by SAG0304_RS114535 or QOR44_RS07540 [WP_000344991.1]. MetaNetX MNXR95480.
- H2O + adenosine 3,5-bismonophosphate(4-) → AMP + phosphate in the cytosol. 3, 5-Bisphosphate Nucleotidase (EC 3.1.3.7, 3.1.3.97), no gene assigned. Rhea 10043; KEGG R00188; MetaNetX MNXR96321.
- ATP + Cytidine → ADP + CMP + H+ in the cytosol. ATPcytidine 5-Phosphotransferase (EC 2.7.1.213, 2.7.1.48), encoded by SAG0304_RS111615 or udk [WP_001227823.1]. Rhea 24677; KEGG R00513; MetaNetX MNXR97041.
- Cytidine + GTP → CMP + GDP + H+ in the cytosol. cytidine kinase (GTP) (EC 2.7.1.213, 2.7.1.48), encoded by SAG0304_RS111615 or udk [WP_001227823.1]. Rhea 28165; KEGG R00517; MetaNetX MNXR97042.
- ATP + CMP ⇌ ADP + CDP in the cytosol. Cytidylate Kinase (CMP) (EC 2.7.4.14, 2.7.4.25), encoded by WP_001084715.1 or SAG0304_RS115680. Rhea 11603; KEGG R00512; MetaNetX MNXR97047.
- AMP + CTP ⇌ ADP + CDP in the cytosol. adenylate kinase (CTP), encoded by 1154895.3.778_17.peg.
- ATP + CDP ⇌ ADP + CTP in the cytosol. Nucleoside-Diphosphate Kinase (ATP:CDP) (EC 2.7.4.6), encoded by SAG0304_RS111270 or ndk [WP_000438313.1]. Rhea 25240; KEGG R00570; MetaNetX MNXR101936.
- CTP + Reduced thioredoxin → dCTP + H2O + Oxidized thioredoxin in the cytosol. ribonucleoside-triphosphate reductase (CTP) (EC 1.17.4.2), encoded by SAG0304_RS119425. KEGG R02022; MetaNetX MNXR104076.
- AMP + dCTP ⇌ ADP + dCDP in the cytosol. adenylate kinase (dCTP), encoded by 1154895.3.778_17.peg.
- ATP + dCMP ⇌ ADP + dCDP in the cytosol. Cytidylate Kinase (dCMP) (EC 2.7.4.13, 2.7.4.14, 2.7.4.25), encoded by SAG0304_RS115680 or WP_001084715.1. Rhea 25097; KEGG R01665; MetaNetX MNXR97053.
- ATP + dCDP ⇌ ADP + dCTP in the cytosol. Nucleoside-Diphosphate Kinase (ATP:dCDP) (EC 2.7.4.6), encoded by SAG0304_RS111270 or ndk [WP_000438313.1]. Rhea 27681; KEGG R02326; MetaNetX MNXR101939.
- CDP + Reduced thioredoxin → dCDP + H2O + Oxidized thioredoxin in the cytosol. Ribonucleoside-Diphosphate Reductase (CDP) (EC 1.17.4.1), encoded by (SAG0304_RS118355 or SAG0304_RS113190) and (SAG0304_RS111650 or SAG0304_RS118360) and (SAG0304_RS111655 or SAG0304_RS118350). KEGG R02024; MetaNetX MNXR104064.
- ATP + Deoxyuridine → ADP + dUMP + H+ in the cytosol. Deoxyuridine Kinase (ATP:Deoxyuridine) (EC 2.7.1.145, 2.7.1.21), encoded by SAG0304_RS110455 or QOR44_RS05390 [WP_000068109.1]. Rhea 28209; KEGG R02099; MetaNetX MNXR97817.
- dUMP + 5,10-Methylenetetrahydrofolate → 7,8-Dihydrofolate + dTMP in the cytosol. Thymidylate Synthase (EC 2.1.1.45), encoded by 1154895.3.31_20.peg. KEGG R02101; MetaNetX MNXR104889.
- ATP + dTMP → ADP + dTDP in the cytosol. DTMP Kinase (EC 2.7.4.12, 2.7.4.13, 2.7.4.9), encoded by SAG0304_RS114380 or WP_000715592.1. Rhea 13520; KEGG R02094; MetaNetX MNXR97804.
- AMP + dTTP ⇌ ADP + dTDP in the cytosol. adenylate kinase (dTTP), encoded by 1154895.3.778_17.peg.
- ATP + dTDP ⇌ ADP + dTTP in the cytosol. Nucleoside-Diphosphate Kinase (ATP:dTDP) (EC 2.7.4.6), encoded by SAG0304_RS111270 or ndk [WP_000438313.1]. Rhea 27685; KEGG R02093; MetaNetX MNXR101937.
- ATP + dUMP ⇌ ADP + dUDP in the cytosol. ATP:dUMP Phosphotransferase (EC 3.2.1.18), encoded by SAG0304_RS115120 or gmk [WP_000003861.1]. MetaNetX MNXR70065.
- AMP + dUTP ⇌ ADP + dUDP in the cytosol. adenylate kinase (dUTP), encoded by 1154895.3.778_17.peg.
- ATP + dUDP ⇌ ADP + dUTP in the cytosol. Nucleoside-Diphosphate Kinase (ATP:dUDP) (EC 2.7.4.6), encoded by SAG0304_RS111270 or ndk [WP_000438313.1]. Rhea 28585; KEGG R02331; MetaNetX MNXR101938.
- Deoxyuridine + phosphate ⇌ 2-Deoxy-D-ribose 1-phosphate + uracil in the cytosol. Deoxyuridine Phosphorylase (EC 2.4.2.1, 2.4.2.2, 2.4.2.3, 2.4.2.4), encoded by (SAG0304_RS116770 or SAG0304_RS116780) or (deoD [WP_000022113.1] or WP_000173383.1). Rhea 22827; KEGG R02484; MetaNetX MNXR97818.
- ATP + GDP ⇌ ADP + GTP in the cytosol. Nucleoside-Diphosphate Kinase (ATP:GDP) (EC 2.7.4.6), encoded by SAG0304_RS111270 or ndk [WP_000438313.1]. Rhea 27689; KEGG R00330; MetaNetX MNXR96119.
- ATP + dIDP ⇌ ADP + dITP(4-) in the cytosol. Nucleoside-Diphosphate Kinase (ATP:DIDP) (EC 2.7.4.6), encoded by ndk [WP_000438313.1]. Rhea 30942; KEGG R03530; MetaNetX MNXR101934.
- ATP + UDP ⇌ ADP + UTP in the cytosol. Nucleoside-Diphosphate Kinase (ATP:UDP) (EC 2.7.4.6), encoded by 1154895.3.1742_16.peg. Rhea 25101; KEGG R00156; MetaNetX MNXR101935.
- ATP + Ammonium + UTP → ADP + CTP + 2 H+ + phosphate in the cytosol. CTP Synthase (NH3) (EC 6.3.4.2), encoded by SAG0304_RS117630 or (WP_000514054.1 or SAG0304_RS117540). Rhea 16600; KEGG R00571; MetaNetX MNXR96944.
- Cytidine + UTP → CMP + H+ + UDP in the cytosol. UTPcytidine 5-phosphotransferase (EC 2.7.1.48), encoded by SAG0304_RS111615 or udk [WP_001227823.1]. MetaNetX MNXR73672.
- Reduced thioredoxin + UTP → dUTP + H2O + Oxidized thioredoxin in the cytosol. ribonucleoside-triphosphate reductase (UTP) (EC 1.17.4.2), encoded by SAG0304_RS119425. KEGG R02023; MetaNetX MNXR104079.
- AMP + UTP ⇌ ADP + UDP in the cytosol. Uridine triphosphate:AMP phosphotransferase (EC 2.7.4.10), encoded by 1154895.3.778_17.peg. MetaNetX MNXR73615.
- ATP + Nucleoside phosphate ⇌ ADP + Nucleoside diphosphate in the cytosol. ATP:nucleoside-phosphate phosphotransferase, encoded by gmk [WP_000003861.1] or SAG0304_RS115120.
- AMP + H2O → Adenosine + phosphate in the cytosol. 5-Nucleotidase (AMP) (EC 3.1.3.5), encoded by SAG0304_RS119730. Rhea 29378; KEGG R00183; MetaNetX MNXR102037.
- Adenosine + ATP → ADP + AMP + H+ in the cytosol. Adenosine Kinase (EC 2.7.1.20, 2.7.1.74), encoded by SAG0304_RS114725 or WP_000930248.1. Rhea 20827; KEGG R00185; MetaNetX MNXR95456.
- Adenosine + phosphate ⇌ Adenine + alpha-D-Ribose 1-phosphate in the cytosol. Purine-Nucleoside Phosphorylase (Adenosine) (EC 2.4.2.1), encoded by (SAG0304_RS116770 or SAG0304_RS116780) or (deoD [WP_000022113.1] or WP_000173383.1). Rhea 27645; KEGG R01561; MetaNetX MNXR103343.
- phosphate + xanthosine ⇌ alpha-D-Ribose 1-phosphate + Xanthine in the cytosol. Purine-Nucleoside Phosphorylase (Xanthosine) (EC 2.4.2.-, 2.4.2.1), encoded by (SAG0304_RS116780 or SAG0304_RS116770) or (WP_000173383.1 or deoD [WP_000022113.1]). Rhea 27641; KEGG R02297; MetaNetX MNXR103349.
- ADP + Reduced thioredoxin → dADP + H2O + Oxidized thioredoxin in the cytosol. Ribonucleoside-Diphosphate Reductase (ADP) (EC 1.17.4.1), encoded by (SAG0304_RS118360 or SAG0304_RS111650) and (SAG0304_RS118355 or SAG0304_RS113190) and (SAG0304_RS118350 or SAG0304_RS111655). KEGG R02017; MetaNetX MNXR104060.
- AMP + dATP ⇌ ADP + dADP in the cytosol. adenylate kinase (dATP), encoded by 1154895.3.778_17.peg.
- dATP + GMP ⇌ dADP + GDP in the cytosol. guanylate kinase (GMPdATP) (EC 2.7.4.8), encoded by SAG0304_RS115120 or gmk [WP_000003861.1]. MetaNetX MNXR69139.
- ATP + dADP ⇌ ADP + dATP in the cytosol. Nucleoside-Diphosphate Kinase (ATP:dADP) (EC 2.7.4.6), encoded by SAG0304_RS111270 or ndk [WP_000438313.1]. Rhea 27677; KEGG R01137; MetaNetX MNXR101940.
- ATP + dAMP(2-) ⇌ ADP + dADP in the cytosol. ATP:AMP Phosphotransferase Ec:2.7.4.11, encoded by SAG0304_RS115950 or WP_001050420.1. MetaNetX MNXR68634.
- GDP + Reduced thioredoxin → dGDP + H2O + Oxidized thioredoxin in the cytosol. Ribonucleoside-Diphosphate Reductase (GDP) (EC 1.17.4.1), encoded by (SAG0304_RS118350 or SAG0304_RS111655) and (SAG0304_RS118355 or SAG0304_RS113190) and (SAG0304_RS118360 or SAG0304_RS111650). KEGG R02019; MetaNetX MNXR104062.
- AMP + dGTP ⇌ ADP + dGDP in the cytosol. adenylate kinase (dGTP), encoded by 1154895.3.778_17.peg.
- ATP + dGMP ⇌ ADP + dGDP in the cytosol. Deoxyguanylate Kinase (dGMP:ATP) (EC 2.7.4.12, 2.7.4.13, 2.7.4.8), encoded by (gmk [WP_000003861.1] or SAG0304_RS115120) or (gmk [WP_000003861.1] or SAG0304_RS115120). Rhea 12700; KEGG R02090; MetaNetX MNXR97320.
- ATP + dGDP ⇌ ADP + dGTP in the cytosol. Nucleoside-Diphosphate Kinase (ATP:dGDP) (EC 2.7.4.6), encoded by SAG0304_RS111270 or ndk [WP_000438313.1]. Rhea 27693; KEGG R01857; MetaNetX MNXR96118.
- dGTP + H2O → Deoxyguanosine + triphosphate(5-) in the cytosol. Nucleoside triphosphate tripolyhydrolase (EC 3.1.5.1), encoded by SAG0304_RS117930. MetaNetX MNXR69563.
- ATP + Deoxyguanosine → ADP + dGMP + H+ in the cytosol. ATP:Deoxyguanosine 5-Phosphotransferase (EC 2.7.1.113), encoded by ((SAG0304_RS116815 or WP_000909526.1) and SAG0304_RS116815) or SAG0304_RS116815. MetaNetX MNXR1527.
- dGMP + H2O → Deoxyguanosine + phosphate in the cytosol. 5-Nucleotidase (dGMP) (EC 3.1.3.5, 3.1.3.89), encoded by SAG0304_RS119730. Rhea 29382; KEGG R01968; MetaNetX MNXR102038.
- AMP + triphosphate(5-) ⇌ ADP + Diphosphate in the cytosol. adenylate kinase (Inorganic triphosphate) (EC 2.7.4.3), encoded by WP_001050420.1 or SAG0304_RS115950. MetaNetX MNXR480.
- Reduced thioredoxin + UDP → dUDP + H2O + Oxidized thioredoxin in the cytosol. Ribonucleoside-Diphosphate Reductase (UDP) (EC 1.17.4.1), encoded by (SAG0304_RS111655 or SAG0304_RS118350) and (SAG0304_RS113190 or SAG0304_RS118355) and (SAG0304_RS118360 or SAG0304_RS111650). KEGG R02018; MetaNetX MNXR104066.
- ATP + Reduced thioredoxin → dATP + H2O + Oxidized thioredoxin in the cytosol. ribonucleoside-triphosphate reductase (ATP) (EC 1.17.4.2), encoded by SAG0304_RS119425. KEGG R02014; MetaNetX MNXR104070.
- GTP + Reduced thioredoxin → dGTP + H2O + Oxidized thioredoxin in the cytosol. ribonucleoside-triphosphate reductase (GTP) (EC 1.17.4.2), encoded by SAG0304_RS119425. KEGG R02020; MetaNetX MNXR104073.
- ATP + Thymidine → ADP + dTMP + H+ in the cytosol. Thymidine Kinase (ATP:Thymidine) (EC 2.7.1.145, 2.7.1.21), encoded by QOR44_RS05390 [WP_000068109.1] or SAG0304_RS110455. KEGG R01567; MetaNetX MNXR104885.
- ATP + UMP ⇌ ADP + UDP in the cytosol. UMP Kinase (EC 2.7.4.14, 2.7.4.22, 2.7.4.4), encoded by (SAG0304_RS115950 or WP_001050420.1) or (gmk [WP_000003861.1] or SAG0304_RS115120). KEGG R00158; MetaNetX MNXR105118.
- L-aspartate + GTP + IMP → N6-(1,2-Dicarboxyethyl)-AMP + GDP + 2 H+ + phosphate in the cytosol. Adenylosuccinate Synthase (EC 6.3.4.4), encoded by 1154895.3.606.peg. Rhea 15756; KEGG R01135; MetaNetX MNXR95495.
- Cytidine + ITP(3-) → CMP + H+ + IDP(3-) in the cytosol. ITPcytidine 5-phosphotransferase (EC 2.7.4.14), encoded by SAG0304_RS115680 or WP_001084715.1. MetaNetX MNXR73711.
- ATP + IDP(3-) ⇌ ADP + ITP(3-) in the cytosol. Nucleoside-Diphosphate Kinase (ATP:IDP) (EC 2.7.4.6), encoded by SAG0304_RS111270 or ndk [WP_000438313.1]. Rhea 30350; KEGG R00722; MetaNetX MNXR101941.
- 2-deoxyadenosine + H2O + H+ → Deoxyinosine + Ammonium in the cytosol. Deoxyadenosine Deaminase (EC 3.5.4.4), encoded by SAG0304_RS117805 or WP_000189639.1. Rhea 28193; KEGG R02556; MetaNetX MNXR97076.
- ATP + 2-deoxyadenosine → ADP + dAMP(2-) + H+ in the cytosol. Deoxyadenosine Kinase (EC 2.7.1.145, 2.7.1.74, 2.7.1.76), encoded by SAG0304_RS116815 and (WP_000909526.1 or SAG0304_RS116815). Rhea 23455; KEGG R02089; MetaNetX MNXR97079.
- dAMP(2-) + H2O → 2-deoxyadenosine + phosphate in the cytosol. 5-Nucleotidase (dAMP) (EC 3.1.3.5, 3.1.3.89), encoded by SAG0304_RS119730. Rhea 29374; KEGG R02088; MetaNetX MNXR102036.
- ATP + GMP ⇌ ADP + GDP in the cytosol. Guanylate Kinase (GMP:ATP) (EC 2.7.4.8), encoded by (gmk [WP_000003861.1] or SAG0304_RS115120) or (gmk [WP_000003861.1] or SAG0304_RS115120). Rhea 20783; KEGG R00332; MetaNetX MNXR100144.
- GMP + 2 H+ + NADPH → IMP + NADP+ + Ammonium in the cytosol. GMP Reductase (EC 1.7.1.7), encoded by 1154895.3.1923.peg. Rhea 17188; KEGG R01134; MetaNetX MNXR100382.
- H2O + IMP + NAD+ → H+ + NADH + Xanthosine 5-phosphate in the cytosol. IMP Dehydrogenase (EC 1.1.1.205), encoded by 1154895.3.1803_19.peg. Rhea 11711; KEGG R01130; MetaNetX MNXR100830.
- ATP + L-glutamine + H2O + Xanthosine 5-phosphate → AMP + L-glutamate + GMP + 2 H+ + Diphosphate in the cytosol. GMP Synthase (EC 6.3.5.2), encoded by 1154895.3.160_17.peg. Rhea 11683; KEGG R01231; MetaNetX MNXR100384.
- GMP + H2O → Guanosine + phosphate in the cytosol. 5-Nucleotidase (GMP) (EC 3.1.3.5), encoded by SAG0304_RS119730. Rhea 27717; KEGG R01227; MetaNetX MNXR100381.
- H2O + Xanthosine 5-phosphate → phosphate + xanthosine in the cytosol. 5-Nucleotidase (XMP) (EC 3.1.3.5), encoded by SAG0304_RS119730. Rhea 28533; KEGG R02719; MetaNetX MNXR102029.

Subsystem: Nucleotide interconversion